1895719.0 (lanl/friendlyNets): Exchange and demand reactions
Organism: Bacteroidales bacterium 45-6
61 reactions.

Boundary reactions, extracellular space, both ways: H+; Cbl; H2O; L-Glutamate; Na+; NH3; Maltose; K+; Phosphate; Zn2+; Dulcose; Xylose; L-Aspartate; Glucuronate; Amylotriose; Vitamin B12r; D-Galacturonate; Molybdate; Fe2+; L-Lactate; Mn2+; Co2+; Aminoethanol; Mg; L-Fucose; Maltohexaose; Vitamin B12; L-Lysine; Calomide; fe3; O2; CO2.
Boundary reactions, cytosol, leaves the system: Biomass; glycogen(n-1); S-Adenosyl-4-methylthio-2-oxobutanoate.
Boundary reactions, extracellular space, enters the system: NADP; Thiamin; Folate; N2; Myristic acid; L-Histidine; Nicotinamide ribonucleotide; L-Tryptophan; Adenosine; Cu2+; GSH; L-Leucine; Ca2+; CoA; GTP; 8-Amino-7-oxononanoate; Heme; Glycogen; ddca; Cl-; S-Adenosyl-L-methionine; 1,2-Diacyl-sn-glycerol dioctadecanoyl; L-Cystine; Ala-Ala; N-Acetylmuramate.
Boundary reactions, extracellular space, leaves the system: 7-8-Diaminononanoate.